Pathway: Nucleotide metabolism - Tuber melanosporum
KEGG pathway tml01232
Organism: Tuber melanosporum (Eukaryotes > Fungi > Ascomycetes > Pezizomycetes)
Projected from a reference pathway through KEGG orthologs, so not all of it need apply to this organism.
Class: Pathway map

Deoxyribonucleotide biosynthesis, ADP/GDP/CDP/UDP => dATP/dGTP/dCTP/dUTP (module M00053, complete in this genome)
1) ADP => dADP. dADP + Thioredoxin disulfide + H2O <=> Thioredoxin + ADP (R02017, EC 1.17.4.1). Catalysed by ribonucleoside-diphosphate reductase subunit M1: GSTUM_00008921001; ribonucleoside-diphosphate reductase subunit M2: GSTUM_00008611001.
2) dADP <=> dATP. ATP + dADP <=> ADP + dATP (R01137, EC 2.7.4.6). Catalysed by nucleoside-diphosphate kinase: GSTUM_00003865001.
3) New starting compound: GDP => dGDP. dGDP + Thioredoxin disulfide + H2O <=> GDP + Thioredoxin (R02019, EC 1.17.4.1). Catalysed by ribonucleoside-diphosphate reductase subunit M1: GSTUM_00008921001; ribonucleoside-diphosphate reductase subunit M2: GSTUM_00008611001.
4) dGDP <=> dGTP. ATP + dGDP <=> ADP + dGTP (R01857, EC 2.7.4.6). Catalysed by nucleoside-diphosphate kinase: GSTUM_00003865001.
5) New starting compound: CDP => dCDP. dCDP + Thioredoxin disulfide + H2O <=> Thioredoxin + CDP (R02024, EC 1.17.4.1). Catalysed by ribonucleoside-diphosphate reductase subunit M1: GSTUM_00008921001; ribonucleoside-diphosphate reductase subunit M2: GSTUM_00008611001.
6) dCDP <=> dCTP. ATP + dCDP <=> ADP + dCTP (R02326, EC 2.7.4.6). Catalysed by nucleoside-diphosphate kinase: GSTUM_00003865001.
7) New starting compound: UDP <=> dUDP. dUDP + Thioredoxin disulfide + H2O <=> Thioredoxin + UDP (R02018, EC 1.17.4.1). Catalysed by ribonucleoside-diphosphate reductase subunit M1: GSTUM_00008921001; ribonucleoside-diphosphate reductase subunit M2: GSTUM_00008611001.
8) dUDP <=> dUTP. ATP + dUDP <=> ADP + dUTP (R02331, EC 2.7.4.6). Catalysed by nucleoside-diphosphate kinase: GSTUM_00003865001.

Adenine ribonucleotide biosynthesis, IMP => ADP,ATP (module M00049, complete in this genome)
1) IMP => N6-(1,2-Dicarboxyethyl)-AMP. GTP + IMP + L-Aspartate <=> GDP + Orthophosphate + N6-(1,2-Dicarboxyethyl)-AMP (R01135, EC 6.3.4.4). Catalysed by adenylosuccinate synthase: GSTUM_00002931001.
2) N6-(1,2-Dicarboxyethyl)-AMP => AMP. N6-(1,2-Dicarboxyethyl)-AMP <=> Fumarate + AMP (R01083, EC 4.3.2.2). Catalysed by adenylosuccinate lyase: GSTUM_00000346001, GSTUM_00000611001.
3) AMP <=> ADP. ATP + AMP <=> 2 ADP (R00127, EC 2.7.4.3). Catalysed by adenylate kinase: GSTUM_00009366001; adenylate kinase: GSTUM_00005906001. Alternatively: Nucleoside triphosphate + AMP <=> NDP + ADP (R00333, EC 2.7.4.10). Catalysed by nucleoside-triphosphate--adenylate kinase: GSTUM_00008822001.
4) ADP <=> ATP. ATP + NDP <=> ADP + Nucleoside triphosphate (R00331, EC 2.7.4.6). Catalysed by nucleoside-diphosphate kinase: GSTUM_00003865001.

Guanine ribonucleotide biosynthesis, IMP => GDP,GTP (module M00050, complete in this genome)
1) IMP => Xanthosine 5'-phosphate. IMP + NAD+ + H2O <=> Xanthosine 5'-phosphate + NADH + H+ (R01130, EC 1.1.1.205). Catalysed by IMP dehydrogenase: GSTUM_00007206001.
2) Xanthosine 5'-phosphate => GMP. ATP + Xanthosine 5'-phosphate + Ammonia <=> AMP + Diphosphate + GMP (R01230, EC 6.3.5.2). Catalysed by GMP synthase (glutamine-hydrolysing): GSTUM_00008613001. Alternatively: ATP + Xanthosine 5'-phosphate + L-Glutamine + H2O <=> AMP + Diphosphate + GMP + L-Glutamate (R01231, EC 6.3.5.2). Catalysed by GMP synthase (glutamine-hydrolysing): GSTUM_00008613001.
3) GMP <=> GDP. ATP + GMP <=> ADP + GDP (R00332, EC 2.7.4.8). Catalysed by guanylate kinase: GSTUM_00006995001, GSTUM_00010496001.
4) GDP <=> GTP. ATP + GDP <=> ADP + GTP (R00330, EC 2.7.4.6). Catalysed by nucleoside-diphosphate kinase: GSTUM_00003865001.

Pyrimidine ribonucleotide biosynthesis, UMP => UDP/UTP,CDP/CTP (module M00052, complete in this genome)
1) UMP <=> UDP. ATP + UMP <=> ADP + UDP (R00158, EC 2.7.4.14). Catalysed by UMP-CMP kinase: GSTUM_00003273001.
2) UDP <=> UTP. ATP + UDP <=> ADP + UTP (R00156, EC 2.7.4.6). Catalysed by nucleoside-diphosphate kinase: GSTUM_00003865001.
3) UTP => CTP. ATP + UTP + Ammonia <=> ADP + Orthophosphate + CTP (R00571, EC 6.3.4.2). Catalysed by CTP synthase: GSTUM_00010683001. Alternatively: ATP + UTP + L-Glutamine + H2O <=> ADP + Orthophosphate + CTP + L-Glutamate (R00573, EC 6.3.4.2). Catalysed by CTP synthase: GSTUM_00010683001.
4) CTP <=> CDP. ATP + CDP <=> ADP + CTP (R00570, EC 2.7.4.6). Catalysed by nucleoside-diphosphate kinase: GSTUM_00003865001.

Pyrimidine deoxyribonucleotide biosynthesis, UDP => dTTP (module M00938, partly present)
1) UDP <=> dUDP. Reaction R02018 (GSTUM_00008921001, GSTUM_00008611001), as in step 7 of module M00053.
2) dUDP <=> dUTP. Reaction R02331 (GSTUM_00003865001), as in step 8 of module M00053.
3) dUTP => dUMP. Reaction R02100. No gene is listed for this step.
4) dUMP => dTMP. dUMP + 5,10-Methylenetetrahydrofolate <=> Dihydrofolate + dTMP (R02101, EC 2.1.1.45). Catalysed by thymidylate synthase: GSTUM_00009125001.
5) dTMP => dTDP. ATP + dTMP <=> ADP + dTDP (R02094, EC 2.7.4.9). Catalysed by dTMP kinase: GSTUM_00011680001.
6) dTDP <=> dTTP. ATP + dTDP <=> ADP + dTTP (R02093, EC 2.7.4.6). Catalysed by nucleoside-diphosphate kinase: GSTUM_00003865001.

Adenine ribonucleotide degradation, AMP => Urate (module M00958, partly present)
1) AMP => IMP. AMP + H2O <=> IMP + Ammonia (R00181, EC 3.5.4.6). Catalysed by AMP deaminase: GSTUM_00010538001.
2) IMP => Inosine. IMP + H2O <=> Inosine + Orthophosphate (R01126, EC 3.1.3.99, 3.1.3.-). Catalysed by IMP and pyridine-specific 5'-nucleotidase: GSTUM_00004490001.
3) From the substrate of step 1: AMP => Adenosine. Reaction R00183. No gene is listed for this step.
4) Adenosine => Inosine. Adenosine + H2O <=> Inosine + Ammonia (R01560, EC 3.5.4.4). Catalysed by adenosine deaminase CECR1: GSTUM_00007159001.
5) Inosine <=> Hypoxanthine. Inosine + Orthophosphate <=> Hypoxanthine + alpha-D-Ribose 1-phosphate (R01863, EC 2.4.2.1). Catalysed by purine-nucleoside phosphorylase: GSTUM_00011298001.
6) Hypoxanthine => Xanthine. Reaction R01768 or R01769. No gene is listed for this step.
7) Xanthine => Urate. Reaction R02103 or R02107. No gene is listed for this step.

Guanine ribonucleotide degradation, GMP => Urate (module M00959, partly present)
1) GMP => Guanosine. Reaction R01227. No gene is listed for this step.
2) Guanosine <=> Guanine. Guanosine + Orthophosphate <=> Guanine + alpha-D-Ribose 1-phosphate (R02147, EC 2.4.2.1). Catalysed by purine-nucleoside phosphorylase: GSTUM_00011298001.
3) Guanine => Xanthine. Guanine + H2O <=> Xanthine + Ammonia (R01676, EC 3.5.4.3). Catalysed by guanine deaminase: GSTUM_00010984001.
4) Xanthine => Urate. Reaction R02103 or R02107. No gene is listed for this step.

Further reactions
ADP => AMP. ADP + H2O <=> AMP + Orthophosphate (R00122, EC 3.6.1.5). Catalysed by Golgi apyrase: GSTUM_00004360001.
GDP => GMP. GDP + H2O <=> GMP + Orthophosphate (R00328, EC 3.6.1.5). Catalysed by Golgi apyrase: GSTUM_00004360001.
dGMP => Deoxyguanosine. dGMP + H2O <=> Deoxyguanosine + Orthophosphate (R01968, EC 3.1.3.89). Catalysed by 5'-deoxynucleotidase: GSTUM_00006427001.
Deoxyguanosine <=> Guanine. Deoxyguanosine + Orthophosphate <=> Guanine + 2-Deoxy-D-ribose 1-phosphate (R01969, EC 2.4.2.1). Catalysed by purine-nucleoside phosphorylase: GSTUM_00011298001.
dGMP <=> dGDP. ATP + dGMP <=> ADP + dGDP (R02090, EC 2.7.4.8). Catalysed by guanylate kinase: GSTUM_00006995001, GSTUM_00010496001.
CDP => CMP. CDP + H2O <=> CMP + Orthophosphate (R00514, EC 3.6.1.5). Catalysed by Golgi apyrase: GSTUM_00004360001.
Uracil => UMP. UMP + Diphosphate <=> Uracil + 5-Phospho-alpha-D-ribose 1-diphosphate (R00966, EC 2.4.2.9). Catalysed by uracil phosphoribosyltransferase: GSTUM_00005715001, GSTUM_00006180001.
Uridine => UMP. ATP + Uridine <=> ADP + UMP (R00964, EC 2.7.1.48). Catalysed by uridine kinase: GSTUM_00002959001, GSTUM_00008711001.
Uridine => UMP. GTP + Uridine <=> GDP + UMP (R00968, EC 2.7.1.48). Catalysed by uridine kinase: GSTUM_00002959001, GSTUM_00008711001.
Uridine => Uracil. Uridine + H2O <=> Uracil + D-Ribose (R01080, EC 3.2.2.3). Catalysed by uridine nucleosidase: GSTUM_00003399001.
Cytidine => CMP. ATP + Cytidine <=> ADP + CMP (R00513, EC 2.7.1.48). Catalysed by uridine kinase: GSTUM_00002959001, GSTUM_00008711001.
CMP <=> CDP. ATP + CMP <=> ADP + CDP (R00512, EC 2.7.4.14). Catalysed by UMP-CMP kinase: GSTUM_00003273001.
Cytidine => CMP. GTP + Cytidine <=> GDP + CMP (R00517, EC 2.7.1.48). Catalysed by uridine kinase: GSTUM_00002959001, GSTUM_00008711001.
Cytidine => Uridine. Cytidine + H2O <=> Uridine + Ammonia (R01878, EC 3.5.4.5). Catalysed by cytidine deaminase: GSTUM_00010534001.
dCMP => dUMP. dCMP + H2O <=> dUMP + Ammonia (R01663, EC 3.5.4.12). Catalysed by dCMP deaminase: GSTUM_00005497001.
dUMP => dUDP. ATP + dUMP <=> ADP + dUDP (R02098, EC 2.7.4.9). Catalysed by dTMP kinase: GSTUM_00011680001.
dUMP => Deoxyuridine. dUMP + H2O <=> Deoxyuridine + Orthophosphate (R02102, EC 3.1.3.89). Catalysed by 5'-deoxynucleotidase: GSTUM_00006427001.
dCMP => Deoxycytidine. dCMP + H2O <=> Deoxycytidine + Orthophosphate (R01664, EC 3.1.3.89). Catalysed by 5'-deoxynucleotidase: GSTUM_00006427001.
dCMP <=> dCDP. ATP + dCMP <=> ADP + dCDP (R01665, EC 2.7.4.14). Catalysed by UMP-CMP kinase: GSTUM_00003273001.
Deoxycytidine => Deoxyuridine. Deoxycytidine + H2O <=> Deoxyuridine + Ammonia (R02485, EC 3.5.4.5). Catalysed by cytidine deaminase: GSTUM_00010534001.
dTMP => Thymidine. dTMP + H2O <=> Thymidine + Orthophosphate (R01569, EC 3.1.3.89). Catalysed by 5'-deoxynucleotidase: GSTUM_00006427001.
dTDP => dTMP. dTDP + H2O <=> dTMP + Orthophosphate (R02092, EC 3.6.1.5). Catalysed by Golgi apyrase: GSTUM_00004360001.
dTTP => dTDP. dTTP + H2O <=> dTDP + Orthophosphate (R02095, EC 3.6.1.5). Catalysed by Golgi apyrase: GSTUM_00004360001.
dTTP => dTMP. dTTP + H2O <=> dTMP + Diphosphate (R11323, EC 3.6.1.-). Catalysed by nucleoside triphosphate pyrophosphatase: GSTUM_00009750001.
Adenosine <=> AMP. ATP + Adenosine <=> ADP + AMP (R00185, EC 2.7.1.20). Catalysed by adenosine kinase: GSTUM_00005193001.
Adenosine <=> Adenine. Adenosine + Orthophosphate <=> Adenine + alpha-D-Ribose 1-phosphate (R01561, EC 2.4.2.1). Catalysed by purine-nucleoside phosphorylase: GSTUM_00011298001.
Xanthosine <=> Xanthine. Xanthosine + Orthophosphate <=> Xanthine + alpha-D-Ribose 1-phosphate (R02297, EC 2.4.2.1). Catalysed by purine-nucleoside phosphorylase: GSTUM_00011298001.
ATP => ADP. ATP + H2O <=> ADP + Orthophosphate (R00086, EC 3.6.1.5). Catalysed by Golgi apyrase: GSTUM_00004360001.
GTP => GDP. GTP + H2O <=> GDP + Orthophosphate (R00335, EC 3.6.1.5). Catalysed by Golgi apyrase: GSTUM_00004360001.
UTP => UDP. UTP + H2O <=> UDP + Orthophosphate (R00159, EC 3.6.1.5). Catalysed by Golgi apyrase: GSTUM_00004360001.
UTP => UMP. UTP + H2O <=> UMP + Diphosphate (R00662, EC 3.6.1.-). Catalysed by nucleoside triphosphate pyrophosphatase: GSTUM_00009750001.
CTP => CMP. CTP + H2O <=> CMP + Diphosphate (R00515, EC 3.6.1.-). Catalysed by nucleoside triphosphate pyrophosphatase: GSTUM_00009750001.
CTP => CDP. CTP + H2O <=> CDP + Orthophosphate (R00569, EC 3.6.1.5). Catalysed by Golgi apyrase: GSTUM_00004360001.
XTP => Xanthosine 5'-phosphate. XTP + H2O <=> Xanthosine 5'-phosphate + Diphosphate (R02720, EC 3.6.1.66). Catalysed by XTP/dITP diphosphohydrolase: GSTUM_00005907001.
dIDP <=> dITP. ATP + dIDP <=> ADP + dITP (R03530, EC 2.7.4.6). Catalysed by nucleoside-diphosphate kinase: GSTUM_00003865001.
dITP => 2'-Deoxyinosine 5'-phosphate. dITP + H2O <=> 2'-Deoxyinosine 5'-phosphate + Diphosphate (R03531, EC 3.6.1.66). Catalysed by XTP/dITP diphosphohydrolase: GSTUM_00005907001.
2'-Deoxyinosine 5'-phosphate => Deoxyinosine. 2'-Deoxyinosine 5'-phosphate + H2O <=> Deoxyinosine + Orthophosphate (R12958, EC 3.1.3.89). Catalysed by 5'-deoxynucleotidase: GSTUM_00006427001.
Deoxyinosine <=> Hypoxanthine. Deoxyinosine + Orthophosphate <=> Hypoxanthine + 2-Deoxy-D-ribose 1-phosphate (R02748, EC 2.4.2.1). Catalysed by purine-nucleoside phosphorylase: GSTUM_00011298001.
ITP => IDP. ITP + H2O <=> IDP + Orthophosphate (R00719, EC 3.6.1.5). Catalysed by Golgi apyrase: GSTUM_00004360001.
IDP <=> ITP. ATP + IDP <=> ADP + ITP (R00722, EC 2.7.4.6). Catalysed by nucleoside-diphosphate kinase: GSTUM_00003865001.
IDP => IMP. IDP + H2O <=> IMP + Orthophosphate (R00961, EC 3.6.1.5). Catalysed by Golgi apyrase: GSTUM_00004360001.
dAMP <=> dADP. ATP + dAMP <=> ADP + dADP (R01547, EC 2.7.4.3). Catalysed by adenylate kinase: GSTUM_00009366001; adenylate kinase: GSTUM_00005906001.
dAMP => Deoxyadenosine. dAMP + H2O <=> Deoxyadenosine + Orthophosphate (R02088, EC 3.1.3.89). Catalysed by 5'-deoxynucleotidase: GSTUM_00006427001.
Deoxyadenosine => Deoxyinosine. Deoxyadenosine + H2O <=> Deoxyinosine + Ammonia (R02556, EC 3.5.4.4). Catalysed by adenosine deaminase CECR1: GSTUM_00007159001.
Deoxyadenosine <=> Adenine. Deoxyadenosine + Orthophosphate <=> Adenine + 2-Deoxy-D-ribose 1-phosphate (R02557, EC 2.4.2.1). Catalysed by purine-nucleoside phosphorylase: GSTUM_00011298001.

Modules complete in this genome
Adenine ribonucleotide biosynthesis, IMP => ADP,ATP (M00049)
Guanine ribonucleotide biosynthesis, IMP => GDP,GTP (M00050)
Pyrimidine ribonucleotide biosynthesis, UMP => UDP/UTP,CDP/CTP (M00052)
Deoxyribonucleotide biosynthesis, ADP/GDP/CDP/UDP => dATP/dGTP/dCTP/dUTP (M00053)
